One subsystem of GCF_001423985 (apachecolab/GEM-Generation-Pipeline), a genome-scale metabolic model of an organism or community that the file does not name: 18 reactions and 23 genes.
The model file names no subsystems; reactions are grouped by the subsystem or pathway that their identifiers have in BiGG, VMH, KEGG or MetaCyc, so a group may be only a fragment of its pathway.

1. Alcohol dehydrogenase (ethanol, NADP), EC 1.1.1.1, 1.1.1.184, 1.1.1.2, 1.1.1.21, 1.1.1.71
   Ethanol + Nicotinamide adenine dinucleotide phosphate <=> Acetaldehyde + H+ + Nicotinamide adenine dinucleotide phosphate - reduced  (cytosol)
   Genes: WP_056068915.1
   KEGG R00746; MetaNetX MNXR95726

2. Enolase, EC 4.2.1.11
   D-Glycerate 2-phosphate <=> H2O + Phosphoenolpyruvate  (cytosol)
   Genes: WP_056069090.1
   Rhea 10164, 10165; KEGG R00658; MetaNetX MNXR97932

3. Pyruvate kinase, EC 2.7.1.40
   ADP + H+ + Phosphoenolpyruvate => ATP + Pyruvate  (cytosol)
   Genes: WP_056067573.1 or WP_056067585.1
   Rhea 18157, 18158; KEGG R00200; MetaNetX MNXR103371

4. Pyruvate dehydrogenase, EC 1.2.1.51, 1.2.4.1, 1.8.1.4, 2.3.1.12
   Coenzyme A + Nicotinamide adenine dinucleotide + Pyruvate => Acetyl-CoA + CO2 + Nicotinamide adenine dinucleotide - reduced  (cytosol)
   Genes: WP_056066259.1 or WP_056066537.1 or WP_056070867.1 or (WP_056066259.1 and WP_056069056.1) or (WP_056069056.1 and WP_056072298.1) or (WP_056069056.1 and WP_056070867.1 and WP_056072298.1)
   Rhea 28042, 28043; KEGG R00209; MetaNetX MNXR102425

5. Glucose-1-phosphatase, EC 3.1.3.10
   D-Glucose 1-phosphate + H2O => D-Glucose + Phosphate  (cytosol)
   Genes: WP_056069409.1
   Rhea 19933, 19934; KEGG R00304; MetaNetX MNXR99844

6. GalMr_2
   Alpha D-glucose <=> D-Glucose  (cytosol)
   Genes: WP_056065905.1

7. Glycine-cleavage complex, EC 1.8.1.4
   Dihydrolipolprotein H2S2X + Nicotinamide adenine dinucleotide => H+ + Lipoylprotein S2X + Nicotinamide adenine dinucleotide - reduced  (cytosol)
   Genes: WP_056070867.1
   KEGG R03815; MetaNetX MNXR100069

8. Glucokinase/hexokinase (glc-A)
   ATP + Alpha D-glucose => ADP + Alpha-D-glucose 6 phosphate + H+  (cytosol)

9. Phosphoglucomutase, EC 5.4.2.2, 5.4.2.5
   D-Glucose 1-phosphate <=> Alpha-D-glucose 6 phosphate  (cytosol)
   Genes: WP_056068504.1
   Rhea 23536, 23537; KEGG R00959; MetaNetX MNXR102528

10. Glucose-6-phosphate isomerase, EC 5.3.1.9
   D-Glucose 6-phosphate <=> D-Fructose 6-phosphate  (cytosol)
   Genes: WP_056067532.1
   MetaNetX MNXR102535

11. Phosphofructokinase, EC 2.7.1.11
   ATP + D-Fructose 6-phosphate => ADP + D-Fructose 1,6-bisphosphate + H+  (cytosol)
   Genes: WP_056073362.1
   Rhea 16109, 16110; MetaNetX MNXR102507

12. Fructose-bisphosphate aldolase, EC 4.1.2.13
   D-Fructose 1,6-bisphosphate <=> Dihydroxyacetone phosphate + Glyceraldehyde 3-phosphate  (cytosol)
   Genes: WP_056072251.1
   Rhea 14729, 14730; KEGG R01068; MetaNetX MNXR99459

13. Triose-phosphate isomerase, EC 5.3.1.1
   Dihydroxyacetone phosphate <=> Glyceraldehyde 3-phosphate  (cytosol)
   Genes: WP_056065756.1 or WP_056067072.1
   Rhea 18585, 18586; KEGG R01015; MetaNetX MNXR104918

14. Glyceraldehyde-3-phosphate dehydrogenase, EC 1.2.1.12, 1.2.1.59
   Glyceraldehyde 3-phosphate + Nicotinamide adenine dinucleotide + Phosphate <=> 3-Phospho-D-glyceroyl phosphate + H+ + Nicotinamide adenine dinucleotide - reduced  (cytosol)
   Genes: WP_056069371.1 or WP_056069587.1 or WP_056073365.1
   Rhea 10300, 10301; KEGG R01061; MetaNetX MNXR100040

15. Glyceraldehyde-3-phosphate dehydrogenase (NAD(P)+) (phosphorylating), EC 1.2.1.13, 1.2.1.59
   3-Phospho-D-glyceroyl phosphate + H+ + Nicotinamide adenine dinucleotide phosphate - reduced => Glyceraldehyde 3-phosphate + Nicotinamide adenine dinucleotide phosphate + Phosphate  (cytosol)
   Genes: WP_056069587.1 or WP_200937038.1
   Rhea 10296, 10297; KEGG R01063; MetaNetX MNXR100041

16. Phosphoglycerate kinase, EC 2.7.2.3
   3-Phospho-D-glycerate + ATP <=> 3-Phospho-D-glyceroyl phosphate + ADP  (cytosol)
   Genes: WP_056067072.1
   Rhea 14801, 14802; KEGG R01512; MetaNetX MNXR102538

17. Fructose-bisphosphatase, EC 3.1.3.11
   D-Fructose 1,6-bisphosphate + H2O => D-Fructose 6-phosphate + Phosphate  (cytosol)
   Genes: WP_056067792.1
   Rhea 11064, 11065; MetaNetX MNXR99465

18. Phosphoglycerate mutase, EC 5.4.2.1, 5.4.2.11, 5.4.2.12
   D-Glycerate 2-phosphate <=> 3-Phospho-D-glycerate  (cytosol)
   Genes: WP_056068247.1
   Rhea 15901, 15902; KEGG R01518; MetaNetX MNXR102547

Subsystem: Glycolysis / Gluconeogenesis